iCN718 strain model 470.1867: Biotin metabolism
Organism: Acinetobacter baumannii strain 470.1867
6 reactions and 5 genes.

reaction | equation | compartment | EC | gene rule | PMID
AOXSr: 8-amino-7-oxononanoate synthase | L-Alanine + H+ + Pimeloyl-CoA <=> 8-Amino-7-oxononanoate + CO2 + CoA | cytosol | 2.3.1.47 | ABAYE3003 | -
AMAOTr: Adenosylmethionine-8-amino-7-oxononanoate transaminase | 8-Amino-7-oxononanoate + S-Adenosyl-L-methionine <=> S-Adenosyl-4-methylthio-2-oxobutanoate + 7,8-Diaminononanoate | cytosol | 2.6.1.62 | ABAYE3004 | -
DBTS: Dethiobiotin synthase | ATP C10H12N5O13P3 + CO2 + 7,8-Diaminononanoate => ADP C10H12N5O10P2 + Dethiobiotin + 3 H+ + Phosphate | cytosol | 6.3.3.3 | ABAYE3001 | -
BTS3r: Biotin synthase | Dethiobiotin + 2 Sulfur => Biotin + Hydrogen sulfide | cytosol | 2.8.1.6 | ABAYE2129 | -
BACCL: Biotin acetyl CoA carboxylase ligase | ATP C10H12N5O13P3 + Biotin + H+ => Biotinyl 5 AMP C20H27N7O9PS + Diphosphate | cytosol | 6.2.1.11, 6.3.4.10, 6.3.4.11 | ABAYE3015 | -
BACCL2 | Apo carboxylase + Biotinyl 5 AMP C20H27N7O9PS + Holo carboxylase => AMP C10H12N5O7P | cytosol | - | ABAYE3015 | -